Cardiolipin Biosynthesis CL(11:0/15:0/i-15:0/25:0) (PW186219)

Organism: Homo sapiens
Category: Metabolic

Reactions among these elements
1. Dihydroxyacetone phosphate + NADH => Glycerol 3-phosphate + NAD; enzyme: Glycerol-3-phosphate dehydrogenase [NAD(+)], cytoplasmic (GPD1)

Proteins
Glycerol-3-phosphate dehydrogenase [NAD(+)], cytoplasmic (GPD1, P21695); 1-Acyl-sn-glycerol-3-phosphate acyltransferase epsilon (AGPAT5, Q9NUQ2); Phosphatidate cytidylyltransferase 2 (CDS2, O95674); CDP-diacylglycerol--glycerol-3-phosphate 3-phosphatidyltransferase, mitochondrial (PGS1, Q32NB8); Phosphatidylglycerophosphatase and protein-tyrosine phosphatase 1 (PTPMT1, Q8WUK0); Cardiolipin synthase (CRLS1, Q9UJA2); Glycerol-3-phosphate acyltransferase

Genes in the diagram
GPAM

Metabolites
Coenzyme A; Cytidine monophosphate; Cytidine triphosphate; Dihydroxyacetone phosphate; Glycerol 3-phosphate; Hydrogen Ion; NAD; NADH; Pentadecanoyl-CoA; PG(16:0/16:0); Phosphate; Pyrophosphate; Undecanoyl-CoA; Water

Summary
Cardiolipin (CL) is an important component of the inner mitochondrial membrane where it constitutes about 20% of the total lipid composition. It is essential for the optimal function of numerous enzymes that are involved in mitochondrial energy metabolism (Wikipedia). Cardiolipin biosynthesis occurs mainly in the mitochondria, but there also exists an alternative synthesis route for CDP-diacylglycerol that takes place in the endoplasmic reticulum. This second route may supplement this pathway. All membrane-localized enzymes are coloured dark green in the image. First, dihydroxyacetone phosphate (or glycerone phosphate) from glycolysis is used by the cytosolic enzyme glycerol-3-phosphate dehydrogenase [NAD(+)] to synthesize sn-glycerol 3-phosphate. Second, the mitochondrial outer membrane enzyme glycerol-3-phosphate acyltransferase esterifies an acyl-group to the sn-1 position of sn-glycerol 3-phosphate to form 1-acyl-sn-glycerol 3-phosphate (lysophosphatidic acid or LPA). Third, the enzyme 1-acyl-sn-glycerol-3-phosphate acyltransferase converts LPA into phosphatidic acid (PA or 1,2-diacyl-sn-glycerol 3-phosphate) by esterifying an acyl-group to the sn-2 position of the glycerol backbone. PA is then transferred to the inner mitochondrial membrane to continue cardiolipin synthesis. Fourth, magnesium-dependent phosphatidate cytidylyltransferase catalyzes the conversion of PA into CDP-diacylglycerol. Fifth, CDP-diacylglycerol--glycerol-3-phosphate 3-phosphatidyltransferase synthesizes phosphatidylglycerophosphate (PGP). Sixth, phosphatidylglycerophosphatase and protein-tyrosine phosphatase dephosphorylates PGP to form phosphatidylglycerol (PG). Last, cardiolipin synthase catalyzes the synthesis of cardiolipin by transferring a phosphatidyl group from a second CDP-diacylglycerol to PG. It requires a divalent metal cation cofactor.

References
PMID 16678169, PMID 21173190, PMID 22409430, PMID 16460752